A KEGG organism pathway
Organism: Azoarcus sp. DD4 (Prokaryotes > Bacteria > Betaproteobacteria > Azoarcus) (part 2 of 3)
Genes are placed on KEGG's reference pathway by orthology. The organism may not use every step.

Reaction sequence 15 (genes listed for only part of it):
Step 6: 2-C-Methyl-D-erythritol 2,4-cyclodiphosphate <=> 1-Hydroxy-2-methyl-2-butenyl 4-diphosphate. 2-C-Methyl-D-erythritol 2,4-cyclodiphosphate + 2 Reduced ferredoxin <=> 1-Hydroxy-2-methyl-2-butenyl 4-diphosphate + H2O + 2 Oxidized ferredoxin (R08689, EC 1.17.7.1). Catalysed by (E)-4-hydroxy-3-methylbut-2-enyl-diphosphate synthase: CJ010_05555. Alternatively: 1-Hydroxy-2-methyl-2-butenyl 4-diphosphate + H2O + Oxidized flavodoxin <=> 2-C-Methyl-D-erythritol 2,4-cyclodiphosphate + Reduced flavodoxin (R10859, EC 1.17.7.3). Catalysed by (E)-4-hydroxy-3-methylbut-2-enyl-diphosphate synthase: CJ010_05555.
Step 7: 1-Hydroxy-2-methyl-2-butenyl 4-diphosphate <=> Isopentenyl diphosphate. 1-Hydroxy-2-methyl-2-butenyl 4-diphosphate + 2 Reduced ferredoxin + 2 H+ <=> Isopentenyl diphosphate + 2 Oxidized ferredoxin + H2O (R05884, EC 1.17.7.4). Catalysed by 4-hydroxy-3-methylbut-2-en-1-yl diphosphate reductase: CJ010_07400.
Step 8: Isopentenyl diphosphate <=> Dimethylallyl diphosphate. Reaction R01123. No gene is listed for this step.

Reaction sequence 16 (genes listed for only part of it):
Step 1: L-Aspartate <=> 4-Phospho-L-aspartate. Reaction R00480 (CJ010_19255), as in step 1 of reaction sequence 9.
Step 2: 4-Phospho-L-aspartate <=> L-Aspartate 4-semialdehyde. Reaction R02291 (asd), as in step 2 of reaction sequence 9.
Step 3: L-Aspartate 4-semialdehyde <=> (2S,4S)-4-Hydroxy-2,3,4,5-tetrahydrodipicolinate. L-Aspartate 4-semialdehyde + Pyruvate <=> (2S,4S)-4-Hydroxy-2,3,4,5-tetrahydrodipicolinate + H2O (R10147, EC 4.3.3.7). Catalysed by 4-hydroxy-tetrahydrodipicolinate synthase: CJ010_06610.
Step 4: (2S,4S)-4-Hydroxy-2,3,4,5-tetrahydrodipicolinate <=> 2,3,4,5-Tetrahydrodipicolinate. 2,3,4,5-Tetrahydrodipicolinate + NAD+ + H2O <=> (2S,4S)-4-Hydroxy-2,3,4,5-tetrahydrodipicolinate + NADH + H+ (R04198, EC 1.17.1.8). Catalysed by 4-hydroxy-tetrahydrodipicolinate reductase: CJ010_16270. Alternatively: 2,3,4,5-Tetrahydrodipicolinate + NADP+ + H2O <=> (2S,4S)-4-Hydroxy-2,3,4,5-tetrahydrodipicolinate + NADPH + H+ (R04199, EC 1.17.1.8). Catalysed by 4-hydroxy-tetrahydrodipicolinate reductase: CJ010_16270.
Step 5: 2,3,4,5-Tetrahydrodipicolinate <=> LL-2,6-Diaminoheptanedioate. Reaction R07613. No gene is listed for this step.
Step 6: LL-2,6-Diaminoheptanedioate <=> meso-2,6-Diaminoheptanedioate (R02735, EC 5.1.1.7). Catalysed by diaminopimelate epimerase: CJ010_03835.
Step 7: meso-2,6-Diaminoheptanedioate <=> L-Lysine. meso-2,6-Diaminoheptanedioate <=> L-Lysine + CO2 (R00451, EC 4.1.1.20). Catalysed by diaminopimelate decarboxylase: CJ010_20015, lysA (CJ010_22365).

Reaction sequence 17 (genes listed for only part of it):
Step 1: Ammonia <=> L-Glutamine. ATP + L-Glutamate + Ammonia <=> ADP + Orthophosphate + L-Glutamine (R00253, EC 6.3.1.2). Catalysed by glutamine synthetase: CJ010_07340.
Step 2: L-Glutamine <=> Carbamoyl phosphate. 2 ATP + L-Glutamine + HCO3- + H2O <=> 2 ADP + Orthophosphate + L-Glutamate + Carbamoyl phosphate (R00575, EC 6.3.5.5). Catalysed by carbamoyl-phosphate synthase large subunit: carB (CJ010_08635); carbamoyl-phosphate synthase small subunit: CJ010_08630.
Step 3: Carbamoyl phosphate <=> L-Citrulline. Carbamoyl phosphate + L-Ornithine <=> Orthophosphate + L-Citrulline (R01398, EC 2.1.3.3). Catalysed by ornithine carbamoyltransferase: argF (CJ010_13855).
Step 4: L-Citrulline <=> N-(L-Arginino)succinate. ATP + L-Citrulline + L-Aspartate <=> AMP + Diphosphate + N-(L-Arginino)succinate (R01954, EC 6.3.4.5). Catalysed by argininosuccinate synthase: CJ010_13850.
Step 5: N-(L-Arginino)succinate <=> L-Arginine. N-(L-Arginino)succinate <=> Fumarate + L-Arginine (R01086, EC 4.3.2.1). Catalysed by argininosuccinate lyase: argH (CJ010_05990).
Step 6: L-Arginine <=> CO2 + Ammonia. Reaction R13308. No gene is listed for this step.

Reaction sequence 18 (genes listed for only part of it):
Step 1: L-Valine <=> 3-Methyl-2-oxobutanoic acid. Reaction R01214 (CJ010_00955, CJ010_17460), as in step 5 of reaction sequence 1.
Step 2: 3-Methyl-2-oxobutanoic acid <=> 2-Dehydropantoate. 5,10-Methylenetetrahydrofolate + 3-Methyl-2-oxobutanoic acid + H2O <=> Tetrahydrofolate + 2-Dehydropantoate (R01226, EC 2.1.2.11). Catalysed by 3-methyl-2-oxobutanoate hydroxymethyltransferase: panB (CJ010_19400).
Step 3: 2-Dehydropantoate <=> (R)-Pantoate. (R)-Pantoate + NADP+ <=> 2-Dehydropantoate + NADPH + H+ (R02472, EC 1.1.1.169). Catalysed by 2-dehydropantoate 2-reductase: CJ010_01285, CJ010_11110, CJ010_12940, CJ010_15390, CJ010_16600.
Step 4: New starting compound: L-Aspartate <=> beta-Alanine. Reaction R00489. No gene is listed for this step.
Step 5: (R)-Pantoate + beta-Alanine <=> Pantothenate. ATP + (R)-Pantoate + beta-Alanine <=> AMP + Diphosphate + Pantothenate (R02473, EC 6.3.2.1). Catalysed by pantoate--beta-alanine ligase: CJ010_19405.

Reaction sequence 19 (genes listed for only part of it):
Step 1: Dimethylallyl diphosphate + Isopentenyl diphosphate <=> Geranyl diphosphate. Dimethylallyl diphosphate + Isopentenyl diphosphate <=> Diphosphate + Geranyl diphosphate (R01658, EC 2.5.1.1). Catalysed by farnesyl diphosphate synthase: CJ010_07385.
Step 2: Geranyl diphosphate + Isopentenyl diphosphate <=> trans,trans-Farnesyl diphosphate. Geranyl diphosphate + Isopentenyl diphosphate <=> Diphosphate + trans,trans-Farnesyl diphosphate (R02003, EC 2.5.1.10). Catalysed by farnesyl diphosphate synthase: CJ010_07385.
Step 3: trans,trans-Farnesyl diphosphate + Isopentenyl diphosphate <=> Geranylgeranyl diphosphate. Reaction R02061. No gene is listed for this step.

Further reactions:
  3-Oxo-OPC8-CoA <=> OPC6-CoA. OPC6-CoA + Acetyl-CoA <=> CoA + 3-Oxo-OPC8-CoA (R07891, EC 2.3.1.16). Catalysed by acetyl-CoA acyltransferase: CJ010_11565, CJ010_03215.
  3-Oxo-OPC6-CoA <=> OPC4-CoA. OPC4-CoA + Acetyl-CoA <=> CoA + 3-Oxo-OPC6-CoA (R07895, EC 2.3.1.16). Catalysed by acetyl-CoA acyltransferase: CJ010_11565, CJ010_03215.
  3-Oxo-OPC4-CoA <=> (+)-7-Isojasmonic acid CoA. (+)-7-Isojasmonic acid CoA + Acetyl-CoA <=> CoA + 3-Oxo-OPC4-CoA (R07899, EC 2.3.1.16). Catalysed by acetyl-CoA acyltransferase: CJ010_11565, CJ010_03215.
  Geranylgeranyl diphosphate <=> Prephytoene diphosphate. 2 Geranylgeranyl diphosphate <=> Diphosphate + Prephytoene diphosphate (R02065, EC 2.5.1.32). Catalysed by 15-cis-phytoene synthase: hpnD (CJ010_12385).
  Prephytoene diphosphate <=> 15-cis-Phytoene. Prephytoene diphosphate <=> Diphosphate + 15-cis-Phytoene (R04218, EC 2.5.1.32). Catalysed by 15-cis-phytoene synthase: hpnD.
  Acetyl-CoA <=> Acetoacetyl-CoA. 2 Acetyl-CoA <=> CoA + Acetoacetyl-CoA (R00238, EC 2.3.1.16, 2.3.1.9). Catalysed by acetyl-CoA C-acetyltransferase: CJ010_02575, CJ010_03005, CJ010_03190, CJ010_11565, CJ010_13770, CJ010_15715; acetyl-CoA acyltransferase: CJ010_11565, CJ010_03215.
  trans-Anhydromevalonate 5-phosphate <=> Isopentenyl phosphate. trans-Anhydromevalonate 5-phosphate <=> Isopentenyl phosphate + CO2 (R12895, EC 4.1.1.126). Catalysed by flavin prenyltransferase: CJ010_24040.
  Chorismate <=> Isochorismate (R01717, EC 5.4.4.2). Catalysed by isochorismate synthase: CJ010_17915.
  2-Phosphoglycolate <=> Glycolate. 2-Phosphoglycolate + H2O <=> Glycolate + Orthophosphate (R01334, EC 3.1.3.18). Catalysed by phosphoglycolate phosphatase: CJ010_09940, CJ010_16770, CJ010_20340.
  Glycolate + Oxygen <=> Glyoxylate + Hydrogen peroxide (R00475, EC 1.1.3.15). Catalysed by glycolate dehydrogenase FAD-linked subunit: CJ010_06040; glycolate dehydrogenase FAD-binding subunit: CJ010_06045; glycolate dehydrogenase iron-sulfur subunit: CJ010_06050.
  Glycine <=> L-Serine. 5,10-Methylenetetrahydrofolate + Glycine + H2O <=> Tetrahydrofolate + L-Serine (R00945, EC 2.1.2.1). Catalysed by glycine hydroxymethyltransferase: glyA (CJ010_17595).
  Hydroxypyruvate <=> D-Glycerate. D-Glycerate + NAD+ <=> Hydroxypyruvate + NADH + H+ (R01388, EC 1.1.1.29). Catalysed by glycerate dehydrogenase: CJ010_05035.
  Glycine <=> Ammonia. Glycine + Tetrahydrofolate + NAD+ <=> 5,10-Methylenetetrahydrofolate + Ammonia + CO2 + NADH + H+ (R01221, EC 1.4.1.27). Catalysed by glycine cleavage system P protein (glycine dehydrogenase): gcvP (CJ010_07800); dihydrolipoyl dehydrogenase: lpdA (CJ010_08575), lpdA (CJ010_09545); glycine cleavage system T protein (aminomethyltransferase): gcvT (CJ010_07810); glycine cleavage system H protein: gcvH (CJ010_07805).
  1,4-Dihydroxy-2-naphthoate + all-trans-Polyprenyl diphosphate <=> Demethylmenaquinol. all-trans-Polyprenyl diphosphate + 1,4-Dihydroxy-2-naphthoate <=> Demethylmenaquinol + Diphosphate + CO2 (R10757, EC 2.5.1.74). Catalysed by 1,4-dihydroxy-2-naphthoate polyprenyltransferase: CJ010_21880.
  Demethylmenaquinol <=> Menaquinol. Demethylmenaquinol + S-Adenosyl-L-methionine <=> Menaquinol + S-Adenosyl-L-homocysteine (R09736, EC 2.1.1.163). Catalysed by demethylmenaquinone methyltransferase / 2-methoxy-6-polyprenyl-1,4-benzoquinol methylase: CJ010_01105, CJ010_24740.
  D-Fructose 6-phosphate <=> D-Mannose 6-phosphate. D-Mannose 6-phosphate <=> D-Fructose 6-phosphate (R00772, EC 5.3.1.8). Catalysed by mannose-1-phosphate guanylyltransferase / mannose-6-phosphate isomerase: CJ010_13315, CJ010_21805.
  D-Mannose 6-phosphate <=> D-Mannose 1-phosphate (R01818, EC 5.4.2.8). Catalysed by phosphomannomutase / phosphoglucomutase: CJ010_17480.
  D-Mannose 1-phosphate <=> GDP-mannose. GTP + D-Mannose 1-phosphate <=> Diphosphate + GDP-mannose (R00885, EC 2.7.7.13). Catalysed by mannose-1-phosphate guanylyltransferase: CJ010_14170; mannose-1-phosphate guanylyltransferase / mannose-6-phosphate isomerase: CJ010_13315, CJ010_21805.
  Uroporphyrinogen III <=> Precorrin 2. 2 S-Adenosyl-L-methionine + Uroporphyrinogen III <=> 2 S-Adenosyl-L-homocysteine + Precorrin 2 (R03194, EC 2.1.1.107). Catalysed by uroporphyrin-III C-methyltransferase: cobA (CJ010_05660), cobA (CJ010_21520); uroporphyrin-III C-methyltransferase: CJ010_06025.
  Anthranilate <=> Anthraniloyl-CoA. ATP + Anthranilate + CoA <=> AMP + Diphosphate + Anthraniloyl-CoA (R00982, EC 6.2.1.32). Catalysed by 2-aminobenzoate-CoA ligase: CJ010_12950.
  Anthraniloyl-CoA <=> 2-Methylquinolin-4-ol. Anthraniloyl-CoA + 2 Malonyl-CoA <=> 2-Methylquinolin-4-ol + 3 CO2 + 3 CoA (R12049, EC 2.3.1.-). Catalysed by acyl carrier protein: CJ010_01650, CJ010_01790, CJ010_09995.
  Indoleglycerol phosphate <=> Indole. Indoleglycerol phosphate <=> Indole + D-Glyceraldehyde 3-phosphate (R02340, EC 4.2.1.20). Catalysed by tryptophan synthase alpha chain: CJ010_06340; tryptophan synthase beta chain: trpB.
  L-Methionine <=> S-Adenosyl-L-methionine. Orthophosphate + Diphosphate + S-Adenosyl-L-methionine <=> ATP + L-Methionine + H2O (R00177, EC 2.5.1.6). Catalysed by S-adenosylmethionine synthetase: CJ010_03815.
  Prephenate <=> L-Arogenate. Oxaloacetate + L-Arogenate <=> L-Aspartate + Prephenate (R01731, EC 2.6.1.57). Catalysed by aromatic-amino-acid transaminase: CJ010_09915.
  L-Arogenate <=> L-Phenylalanine. L-Arogenate <=> L-Phenylalanine + H2O + CO2 (R00691, EC 4.2.1.51). Catalysed by chorismate mutase / prephenate dehydratase: pheA.
  L-Glutamate + L-Cysteine => gamma-L-Glutamyl-L-cysteine. ATP + L-Glutamate + L-Cysteine <=> ADP + Orthophosphate + gamma-L-Glutamyl-L-cysteine (R00894, EC 6.3.2.2). Catalysed by glutamate---cysteine ligase: gshA (CJ010_22860).
  L-Histidine => Hercynine. L-Histidine + 3 S-Adenosyl-L-methionine + H+ <=> Hercynine + 3 S-Adenosyl-L-homocysteine (R01169, EC 2.1.1.44). Catalysed by L-histidine Nalpha-methyltransferase: egtD (CJ010_04380).
  trans,trans-Farnesyl diphosphate <=> di-trans,poly-cis-Undecaprenyl diphosphate. trans,trans-Farnesyl diphosphate + 8 Isopentenyl diphosphate <=> di-trans,poly-cis-Undecaprenyl diphosphate + 8 Diphosphate (R06447, EC 2.5.1.31). Catalysed by undecaprenyl diphosphate synthase: uppS (CJ010_12490).
  trans,trans-Farnesyl diphosphate <=> all-trans-Octaprenyl diphosphate. trans,trans-Farnesyl diphosphate + 5 Isopentenyl diphosphate <=> all-trans-Octaprenyl diphosphate + 5 Diphosphate (R09248, EC 2.5.1.90). Catalysed by octaprenyl-diphosphate synthase: CJ010_06115.
  S-Farnesyl protein <=> Protein C-terminal S-farnesyl-L-cysteine. S-Farnesyl protein + H2O <=> Protein C-terminal S-farnesyl-L-cysteine + Peptide (R09845, EC 3.4.24.84). Catalysed by STE24 endopeptidase: CJ010_09345.
  Acyl-carrier protein + Malonyl-CoA <=> Malonyl-[acyl-carrier protein]. Malonyl-CoA + Acyl-carrier protein <=> CoA + Malonyl-[acyl-carrier protein] (R01626, EC 2.3.1.39). Catalysed by [acyl-carrier-protein] S-malonyltransferase: fabD (CJ010_09985).
  Acetyl-CoA <=> Malonyl-CoA. ATP + Acetyl-CoA + HCO3- <=> ADP + Orthophosphate + Malonyl-CoA (R00742, EC 6.4.1.2). Catalysed by acetyl-CoA carboxylase, biotin carboxylase subunit: accC (CJ010_05225); acetyl-CoA carboxylase carboxyl transferase subunit alpha: CJ010_05495; acetyl-CoA carboxylase carboxyl transferase subunit beta: CJ010_06345; acetyl-CoA carboxylase biotin carboxyl carrier protein: accB (CJ010_05230).
  Acetaldehyde <=> Acetate. Acetaldehyde + NAD+ + H2O <=> Acetate + NADH + H+ (R00710, EC 1.2.1.3). Catalysed by aldehyde dehydrogenase (NAD+): CJ010_01395, CJ010_17830.
  Acetate <=> Acetyl-CoA. ATP + Acetate + CoA <=> AMP + Diphosphate + Acetyl-CoA (R00235, EC 6.2.1.1). Catalysed by acetyl-CoA synthetase: CJ010_08210, CJ010_10920, acs (CJ010_15125).
  Propanoyl-CoA + Acetyl-CoA <=> 2-Methylacetoacetyl-CoA. Propanoyl-CoA + Acetyl-CoA <=> CoA + 2-Methylacetoacetyl-CoA (R00927, EC 2.3.1.16). Catalysed by acetyl-CoA acyltransferase: CJ010_11565, CJ010_03215.
  Acetaldehyde <=> Acetate. Acetaldehyde + NADP+ + H2O <=> Acetate + NADPH + H+ (R00711, EC 1.2.1.-). Catalysed by aldehyde dehydrogenase: CJ010_18355.
  Malonyl-CoA <=> Dodecanoyl-[acyl-carrier protein]. Malonyl-CoA + Acetyl-CoA <=> Dodecanoyl-[acyl-carrier protein] (R11671). Catalysed by 3-oxoacyl-[acyl-carrier protein] reductase: CJ010_02150, fabG (CJ010_09990), CJ010_22165, CJ010_24570; enoyl-[acyl-carrier protein] reductase I: CJ010_09605, CJ010_13555; [acyl-carrier-protein] S-malonyltransferase: fabD.
  4-Hydroxybenzoyl-CoA <=> 4-Hydroxybenzoate. 4-Hydroxybenzoyl-CoA + H2O <=> 4-Hydroxybenzoate + CoA (R01301, EC 3.1.2.23). Catalysed by 4-hydroxybenzoyl-CoA thioesterase: CJ010_12615, CJ010_15705, CJ010_18845.
  Pyruvate <=> Phosphoenolpyruvate. ATP + Pyruvate + H2O <=> AMP + Phosphoenolpyruvate + Orthophosphate (R00199, EC 2.7.9.2). Catalysed by pyruvate, water dikinase: CJ010_13745.
  Pyruvate <=> Phosphoenolpyruvate. ATP + Pyruvate <=> ADP + Phosphoenolpyruvate (R00200, EC 2.7.1.40). Catalysed by pyruvate kinase: pyk (CJ010_07010), pyk (CJ010_11985), pyk (CJ010_17800).
  Pyruvate <=> Acetyl-CoA. Pyruvate + CoA + NAD+ <=> Acetyl-CoA + CO2 + NADH + H+ (R00209, EC 1.2.1.104). Catalysed by pyruvate dehydrogenase E1 component subunit alpha: pdhA (CJ010_08215); pyruvate dehydrogenase E1 component subunit beta: CJ010_08220; pyruvate dehydrogenase E1 component: aceE (CJ010_04215), aceE (CJ010_08585); dihydrolipoyl dehydrogenase: lpdA; pyruvate dehydrogenase E2 component (dihydrolipoyllysine-residue acetyltransferase): CJ010_04210, CJ010_08225, aceF (CJ010_08580).
  Oxaloacetate <=> Phosphoenolpyruvate. GTP + Oxaloacetate <=> GDP + Phosphoenolpyruvate + CO2 (R00431, EC 4.1.1.32). Catalysed by phosphoenolpyruvate carboxykinase (GTP): CJ010_05000.
  Oxaloacetate <=> Phosphoenolpyruvate. ITP + Oxaloacetate <=> IDP + Phosphoenolpyruvate + CO2 (R00726, EC 4.1.1.32). Catalysed by phosphoenolpyruvate carboxykinase (GTP): CJ010_05000.
  4-Coumarate <=> 4-Hydroxystyrene. 4-Coumarate <=> 4-Hydroxystyrene + CO2 (R02952, EC 4.1.1.102). Catalysed by flavin prenyltransferase: CJ010_24040.
  Sinapyl alcohol <=> Syringyl lignin (R03919, EC 1.11.1.21). Catalysed by catalase-peroxidase: katG (CJ010_15075).
  Dopamine <=> 3,4-Dihydroxyphenylacetaldehyde. Dopamine + H2O + Oxygen <=> 3,4-Dihydroxyphenylacetaldehyde + Ammonia + Hydrogen peroxide (R04300, EC 1.4.3.4). Catalysed by monoamine oxidase: CJ010_17510.
  (S)-4-Hydroxymandelate <=> 4-Hydroxyphenylglyoxylate. (S)-4-Hydroxymandelate + Oxygen <=> 4-Hydroxyphenylglyoxylate + Hydrogen peroxide (R06633, EC 1.1.3.46). Catalysed by 4-hydroxymandelate oxidase: CJ010_03930.
  L-Tyrosine <=> 3-(4-Hydroxyphenyl)pyruvate. L-Tyrosine + 2-Oxoglutarate <=> 3-(4-Hydroxyphenyl)pyruvate + L-Glutamate (R00734, EC 2.6.1.57, 2.6.1.9). Catalysed by histidinol-phosphate aminotransferase: CJ010_06445, CJ010_20450; aromatic-amino-acid transaminase: CJ010_09915.
  Coniferyl alcohol <=> Guaiacyl lignin (R02596, EC 1.11.1.21). Catalysed by catalase-peroxidase: katG.
  4-Coumaryl alcohol <=> p-Hydroxyphenyl lignin (R04007, EC 1.11.1.21). Catalysed by catalase-peroxidase: katG.
  Dimethylallyl diphosphate <=> tRNA containing 6-isopentenyladenosine. Dimethylallyl diphosphate + tRNA adenine <=> Diphosphate + tRNA containing 6-isopentenyladenosine (R01122, EC 2.5.1.75). Catalysed by tRNA dimethylallyltransferase: CJ010_19335.
  Dimethylallyl diphosphate <=> 1-Hydroxy-2-methyl-2-butenyl 4-diphosphate. Dimethylallyl diphosphate + 2 Oxidized ferredoxin + H2O <=> 1-Hydroxy-2-methyl-2-butenyl 4-diphosphate + 2 Reduced ferredoxin + 2 H+ (R08210, EC 1.17.7.4). Catalysed by 4-hydroxy-3-methylbut-2-en-1-yl diphosphate reductase: CJ010_07400.
  Menaquinone <=> Menaquinol. Menaquinone + H+ + NADH <=> Menaquinol + NAD+ (R02964, EC 1.6.5.2). Catalysed by NAD(P)H dehydrogenase (quinone): CJ010_09130, CJ010_14825; NAD(P)H dehydrogenase (quinone): wrbA (CJ010_18525), wrbA (CJ010_19500), CJ010_21305.
  Isochorismate <=> (2S,3S)-2,3-Dihydro-2,3-dihydroxybenzoate. Isochorismate + H2O <=> (2S,3S)-2,3-Dihydro-2,3-dihydroxybenzoate + Pyruvate (R03037, EC 3.3.2.1). Catalysed by bifunctional isochorismate lyase / aryl carrier protein: CJ010_17905.
  (2S,3S)-2,3-Dihydro-2,3-dihydroxybenzoate <=> 2,3-Dihydroxybenzoate. (2S,3S)-2,3-Dihydro-2,3-dihydroxybenzoate + NAD+ <=> 2,3-Dihydroxybenzoate + NADH + H+ (R01505, EC 1.3.1.28). Catalysed by 2,3-dihydro-2,3-dihydroxybenzoate dehydrogenase: CJ010_17890.
  2,3-Dihydroxybenzoate <=> Enterochelin. 6 ATP + 3 2,3-Dihydroxybenzoate + 3 L-Serine <=> Enterochelin + 6 AMP + 6 Diphosphate (R07644, EC 6.3.2.14). Catalysed by bifunctional isochorismate lyase / aryl carrier protein: CJ010_17905; 2,3-dihydroxybenzoate---[aryl-carrier protein] ligase: CJ010_17910.
  Phylloquinol <=> Phylloquinone. Phylloquinone + NADH + H+ <=> Phylloquinol + NAD+ (R03816, EC 1.6.5.2). Catalysed by NAD(P)H dehydrogenase (quinone): CJ010_09130, CJ010_14825; NAD(P)H dehydrogenase (quinone): wrbA, CJ010_21305.
  L-Valine <=> 3-Methyl-2-oxobutanoic acid. L-Valine + Pyruvate <=> 3-Methyl-2-oxobutanoic acid + L-Alanine (R01215, EC 2.6.1.66). Catalysed by alanine-synthesizing transaminase: CJ010_13300.
  2-Oxoglutarate <=> Succinyl-CoA. 2-Oxoglutarate + CoA + NAD+ <=> Succinyl-CoA + CO2 + NADH + H+ (R08549, EC 1.2.1.105). Catalysed by 2-oxoglutarate dehydrogenase E1 component: CJ010_09535; dihydrolipoyl dehydrogenase: lpdA; 2-oxoglutarate dehydrogenase E2 component (dihydrolipoamide succinyltransferase): CJ010_09540.
  L-Glutamate <=> 2-Oxoglutarate. 2 L-Glutamate + NADP+ <=> L-Glutamine + 2-Oxoglutarate + NADPH + H+ (R00114, EC 1.4.1.13). Catalysed by glutamate synthase (NADPH) large chain: CJ010_22305; glutamate synthase (NADPH) small chain: gltD (CJ010_22300).
  L-Glutamate <=> L-Glutamyl 5-phosphate. ATP + L-Glutamate <=> ADP + L-Glutamyl 5-phosphate (R00239, EC 2.7.2.11). Catalysed by glutamate 5-kinase: CJ010_19530.
  L-Glutamate <=> N-Acetyl-L-glutamate. Acetyl-CoA + L-Glutamate <=> CoA + N-Acetyl-L-glutamate (R00259, EC 2.3.1.1). Catalysed by glutamate N-acetyltransferase / amino-acid N-acetyltransferase: CJ010_05390; amino-acid N-acetyltransferase: CJ010_17740.
  N-Acetyl-L-glutamate <=> N-Acetyl-L-glutamate 5-phosphate. ATP + N-Acetyl-L-glutamate <=> ADP + N-Acetyl-L-glutamate 5-phosphate (R02649, EC 2.7.2.8). Catalysed by acetylglutamate kinase: argB (CJ010_19945).
  Uroporphyrinogen I <=> Coproporphyrinogen I. Uroporphyrinogen I <=> Coproporphyrinogen I + 4 CO2 (R04972, EC 4.1.1.37). Catalysed by uroporphyrinogen decarboxylase: CJ010_24940.
  Heme <=> Heme O. Heme + H2O + trans,trans-Farnesyl diphosphate <=> Heme O + Diphosphate (R07411, EC 2.5.1.141). Catalysed by heme o synthase: CJ010_20170.
  Heme O <=> Heme A. Heme O + H2O + 2 Acceptor <=> Heme A + 2 Reduced acceptor (R07412, EC 1.17.99.9). Catalysed by heme a synthase: CJ010_20175.
  3-Phospho-D-glycerate <=> 3-Phospho-D-glyceroyl phosphate. ATP + 3-Phospho-D-glycerate <=> ADP + 3-Phospho-D-glyceroyl phosphate (R01512, EC 2.7.2.3). Catalysed by phosphoglycerate kinase: pgk (CJ010_17785).
  3-Phospho-D-glycerate <=> 3-Phosphonooxypyruvate. 3-Phospho-D-glycerate + NAD+ <=> 3-Phosphonooxypyruvate + NADH + H+ (R01513, EC 1.1.1.95). Catalysed by D-3-phosphoglycerate dehydrogenase / 2-oxoglutarate reductase: CJ010_16490.
  L-Serine <=> Pyruvate. L-Serine <=> Pyruvate + Ammonia (R00220, EC 4.3.1.17, 4.3.1.19). Catalysed by L-serine dehydratase: CJ010_11950; threonine dehydratase: ilvA (CJ010_03370).
  L-Serine <=> O-Phospho-L-serine. O-Phospho-L-serine + H2O <=> L-Serine + Orthophosphate (R00582, EC 3.1.3.3). Catalysed by phosphoserine phosphatase: serB (CJ010_11705); phosphoserine / homoserine phosphotransferase: CJ010_22800.
  O-Phospho-L-serine <=> 3-Phosphonooxypyruvate. O-Phospho-L-serine + 2-Oxoglutarate <=> 3-Phosphonooxypyruvate + L-Glutamate (R04173, EC 2.6.1.52). Catalysed by phosphoserine aminotransferase: CJ010_06435.
  L-Cystathionine <=> L-Homocysteine. L-Cystathionine + H2O <=> L-Homocysteine + Ammonia + Pyruvate (R01286, EC 4.4.1.13). Catalysed by cysteine-S-conjugate beta-lyase: CJ010_20635.
  L-Homocysteine <=> L-Methionine. 5-Methyltetrahydrofolate + L-Homocysteine <=> Tetrahydrofolate + L-Methionine (R00946, EC 2.1.1.13). Catalysed by 5-methyltetrahydrofolate--homocysteine methyltransferase: CJ010_22720.
  2-(2'-Methylthio)ethylmalic acid <=> 3-(2'-Methylthio)ethylmalic acid (R08620, EC 4.2.1.170). Catalysed by 3-isopropylmalate/(R)-2-methylmalate dehydratase large subunit: leuC.
  2-Oxo-5-methylthiopentanoic acid <=> Homomethionine. 2-Oxo-5-methylthiopentanoic acid + L-Amino acid <=> Homomethionine + 2-Oxo acid (R08622, EC 2.6.1.-). Catalysed by branched-chain amino acid aminotransferase: CJ010_00955, CJ010_17460.
  D-Glycerate <=> 2-Phospho-D-glycerate. D-Glycerate + ATP <=> 2-Phospho-D-glycerate + ADP (R08572, EC 2.7.1.165). Catalysed by glycerate 2-kinase: CJ010_07020.
  2-Phospho-D-glycerate <=> Phosphoenolpyruvate. 2-Phospho-D-glycerate <=> Phosphoenolpyruvate + H2O (R00658, EC 4.2.1.11). Catalysed by enolase 1/2/3: CJ010_07045, CJ010_11975, CJ010_13625.
  2-Phospho-D-glycerate <=> 3-Phospho-D-glycerate (R01518, EC 5.4.2.11). Catalysed by 2,3-bisphosphoglycerate-dependent phosphoglycerate mutase: gpmA (CJ010_17630); 2,3-bisphosphoglycerate-dependent phosphoglycerate mutase: CJ010_17580.
  Ammonia <=> L-Glutamine. L-Glutamine + H2O <=> L-Glutamate + Ammonia (R00256, EC 3.5.1.38, 6.3.5.5). Catalysed by carbamoyl-phosphate synthase large subunit: carB; carbamoyl-phosphate synthase small subunit: CJ010_08630; glutamin-(asparagin-)ase: CJ010_02915.
  L-Proline <=> (S)-1-Pyrroline-5-carboxylate. L-Proline + NAD+ <=> (S)-1-Pyrroline-5-carboxylate + NADH + H+ (R01248, EC 1.5.1.2). Catalysed by pyrroline-5-carboxylate reductase: CJ010_21085.
  L-Proline <=> (S)-1-Pyrroline-5-carboxylate. L-Proline + NADP+ <=> (S)-1-Pyrroline-5-carboxylate + NADPH + H+ (R01251, EC 1.5.1.2). Catalysed by pyrroline-5-carboxylate reductase: CJ010_21085.
  L-Proline <=> (S)-1-Pyrroline-5-carboxylate. L-Proline + Quinone <=> (S)-1-Pyrroline-5-carboxylate + Hydroquinone (R01253, EC 1.5.5.2). Catalysed by RHH-type transcriptional regulator, proline utilization regulon repressor / proline dehydrogenase / delta 1-pyrroline-5-carboxylate dehydrogenase: putA (CJ010_22840).
  ATP + Glycerol <=> ADP + sn-Glycerol 3-phosphate (R00847, EC 2.7.1.30). Catalysed by glycerol kinase: glpK (CJ010_17315).
  Links Glycerol and Glycerone. Glycerol + NAD+ <=> Glycerone + NADH + H+ (R01034, EC 1.1.1.6). Catalysed by glycerol dehydrogenase: gldA (CJ010_22920).
  Links D-Glyceraldehyde and D-Glycerate. D-Glyceraldehyde + NAD+ + H2O <=> D-Glycerate + NADH + H+ (R01752, EC 1.2.1.3). Catalysed by aldehyde dehydrogenase (NAD+): CJ010_01395, CJ010_17830.
  CDP-diacylglycerol <=> Phosphatidylserine. CDP-diacylglycerol + L-Serine <=> CMP + Phosphatidylserine (R01800, EC 2.7.8.8). Catalysed by CDP-diacylglycerol---serine O-phosphatidyltransferase: pssA (CJ010_19465).

The pathway described above: Biosynthesis of secondary metabolites - Azoarcus sp. DD4
KEGG pathway azr01110
